KBase model GCF_000008745.1: Valine, leucine and isoleucine degradation
Organism: Chlamydia pneumoniae CWL029
7 reactions and 1 gene.
The model file names no subsystems; reactions are grouped by the subsystem or pathway that their identifiers have in BiGG, VMH, KEGG or MetaCyc, so a group may be only a fragment of its pathway.

- H2O + NAD + L-Valine <=> NADH + NH3 + H+ + 3-Methyl-2-oxobutanoate in the cytosol. L-Valine:NAD+ oxidoreductase(deaminating) (EC 1.4.1.-, 1.4.1.23, 1.4.1.9), encoded by CPn0919.
- H2O + NAD + L-Leucine <=> NADH + NH3 + H+ + 4MOP in the cytosol. L-leucine:NAD+ oxidoreductase(deaminating) (EC 1.4.1.9), encoded by CPn0919.
- Acetyl-CoA + Propionyl-CoA => CoA + 2-Methylacetoacetyl-CoA in the cytosol. acetyl-CoA:propanoyl-CoA 2-C-acetyltransferase (EC 2.3.1.16, 2.3.1.9), no gene assigned.
- NADH + H+ + 2-Methylacetoacetyl-CoA => NAD + 2-methyl-3-hydroxy-butyryl-CoA in the cytosol. (2S,3S)-3-hydroxy-2-methylbutanoyl-CoA:NAD+ oxidoreductase (EC 1.1.1.178, 1.1.1.35), no gene assigned.
- 2-methyl-3-hydroxy-butyryl-CoA => H2O + Tiglyl-CoA in the cytosol. (2S,3S)-3-Hydroxy-2-methylbutanoyl-CoA hydro-liase (EC 4.2.1.17), no gene assigned.
- HMG-CoA => H2O + 3-Methylglutaconyl-CoA in the cytosol. (S)-3-Hydroxy-3-methylglutaryl-CoA hydro-lyase (trans-3-methylglutaconyl-CoA-forming) (EC 4.2.1.18), no gene assigned.
- ADP + Phosphate + H+ + 3-Methylglutaconyl-CoA => ATP + H2CO3 + Dimethylacryloyl-CoA in the cytosol. 3-Methylcrotonoyl-CoA:carbon-dioxide ligase (ADP-forming) (EC 6.4.1.4), no gene assigned.